C5-Branched dibasic acid metabolism - Providencia stuartii 2017-45-35
KEGG pathway ptha00660
Organism: Providencia stuartii 2017-45-35 (Prokaryotes > Bacteria > Enterobacteria > Providencia)
Projected from a reference pathway through KEGG orthologs, so not all of it need apply to this organism.
Class: Metabolism > Carbohydrate metabolism

Isoleucine biosynthesis, pyruvate => 2-oxobutanoate (module M00535, partly present)
1. Pyruvate => (R)-2-Methylmalate. Reaction R07399. No gene is listed for this step.
2. (R)-2-Methylmalate <=> 2-Methylmaleate. (R)-2-Methylmalate <=> 2-Methylmaleate + H2O (R03896, EC 4.2.1.35). Catalysed by 3-isopropylmalate/(R)-2-methylmalate dehydratase large subunit: leuC (OI982_19495), OI982_14320; 3-isopropylmalate/(R)-2-methylmalate dehydratase small subunit: leuD (OI982_19490), OI982_14315.
3. 2-Methylmaleate <=> D-erythro-3-Methylmalate. 2-Methylmaleate + H2O <=> D-erythro-3-Methylmalate (R03898, EC 4.2.1.35). Catalysed by 3-isopropylmalate/(R)-2-methylmalate dehydratase large subunit: leuC, OI982_14320; 3-isopropylmalate/(R)-2-methylmalate dehydratase small subunit: leuD, OI982_14315.
4. D-erythro-3-Methylmalate <=> 2-Oxobutanoate. 2-Oxobutanoate + CO2 + NADH + H+ <=> D-erythro-3-Methylmalate + NAD+ (R00994, EC 1.1.1.85). Catalysed by 3-isopropylmalate dehydrogenase: leuB (OI982_19500).

Further reactions
  Pyruvate => (S)-2-Acetolactate. (S)-2-Acetolactate + CO2 <=> 2 Pyruvate (R00226, EC 2.2.1.6). Catalysed by acetolactate synthase I/II/III large subunit: ilvI (OI982_19520), OI982_04345, ilvG (OI982_11580), ilvB (OI982_15255); acetolactate synthase I/III small subunit: ilvN (OI982_19525), ilvN (OI982_15260); acetolactate synthase II small subunit: ilvM (OI982_11575).
  Itaconate <=> Itaconyl-CoA. ATP + Itaconate + CoA <=> ADP + Orthophosphate + Itaconyl-CoA (R02404, EC 6.2.1.5). Catalysed by succinyl-CoA synthetase alpha subunit: sucD (OI982_07045); succinyl-CoA synthetase beta subunit: sucC (OI982_07050).
